De Novo Triacylglycerol Biosynthesis TG(14:0/14:0/18:3(6Z,9Z,12Z)) (SMP0016208, PW017083)

Organism: Homo sapiens
Category: Metabolic

Description:
A triglyceride (TG, triacylglycerol, TAG, or triacylglyceride) is an ester derived from glycerol and three fatty acids. Triglycerides are the main constituents of body fat in humans and other animals, as well as vegetable fat. They are also present in the blood to enable the bidirectional transference of adipose fat and blood glucose from the liver, and are a major component of human skin oils. (Wikipedia) De novo biosynthesis of triglycerides is also known as the phosphatidic acid pathway, and it is mainly associated with the liver and adipose tissue. All membrane-localized enzymes are coloured dark green in the image. First, dihydroxyacetone phosphate (or glycerone phosphate) from glycolysis is used by the cytosolic enzyme glycerol-3-phosphate dehydrogenase [NAD(+)] to synthesize sn-glycerol 3-phosphate. Second, the mitochondrial outer membrane enzyme glycerol-3-phosphate acyltransferase esterifies an acyl-group to the sn-1 position of sn-glycerol 3-phosphate to form 1-acyl-sn-glycerol 3-phosphate (lysophosphatidic acid or LPA). The next three steps are localized to the endoplasmic reticulum membrane. The enzyme 1-acyl-sn-glycerol-3-phosphate acyltransferase converts LPA into phosphatidic acid (1,2-diacyl-sn-glycerol 3-phosphate) by esterifying an acyl-group to the sn-2 position of the glycerol backbone. Next, magnesium-dependent phosphatidate phosphatase catalyzes the conversion of phosphatidic acid into diacylglycerol. Last, the enzyme diacylglycerol O-acyltransferase synthesizes triacylglycerol from diacylglycerol and a fatty acyl-CoA.

Steps:
1. NADH + Dihydroxyacetone phosphate + Hydrogen Ion => NAD + Glycerol 3-phosphate; enzyme: Glycerol-3-phosphate dehydrogenase [NAD(+)], cytoplasmic (GPD1)
2. Tetradecanoyl-CoA + Glycerol 3-phosphate => Coenzyme A + LPA(14:0/0:0); enzyme: Glycerol-3-phosphate acyltransferase 1, mitochondrial (GPAM)
3. LPA(14:0/0:0) + Tetradecanoyl-CoA => Coenzyme A + PA(14:0/14:0); enzyme: 1-acyl-sn-glycerol-3-phosphate acyltransferase alpha (AGPAT1)
4. PA(14:0/14:0) + Water => DG(14:0/14:0/0:0) + Phosphate; enzyme: Phosphatidate phosphatase LPIN1 (LPIN1)
5. DG(14:0/14:0/0:0) + gamma-Linolenoyl-CoA => Coenzyme A + TG(14:0/14:0/18:3(6Z,9Z,12Z)); enzyme: Diacylglycerol O-acyltransferase 1 (DGAT1)

Linked pathways:
Glycolysis via Dihydroxyacetone phosphate

Proteins:
Glycerol-3-phosphate acyltransferase 1, mitochondrial (GPAM, Q9HCL2); Glycerol-3-phosphate dehydrogenase [NAD(+)], cytoplasmic (GPD1, P21695); 1-acyl-sn-glycerol-3-phosphate acyltransferase alpha (AGPAT1, Q99943); Diacylglycerol O-acyltransferase 1 (DGAT1, O75907); Phosphatidate phosphatase LPIN1 (LPIN1, Q14693)

Metabolites:
Coenzyme A; DG(14:0/14:0/0:0); Dihydroxyacetone phosphate; Glycerol 3-phosphate; Hydrogen Ion; LPA(14:0/0:0); NAD; NADH; PA(14:0/14:0); Phosphate; TG(14:0/14:0/18:3(6Z,9Z,12Z)); Tetradecanoyl-CoA; Water; gamma-Linolenoyl-CoA

References:
PMID 18238778, PMID 21873652, PMID 16214399, PMID 8944226, PMID 24549054, PMID 7772607, PMID 14702039, PMID 17974005